One subsystem of ModelinRefCondition_e4p (SystemsBioinformatics/cbmpy), a genome-scale metabolic model of an organism or community that the file does not name: 12 reactions.
The model file names no subsystems; reactions are grouped by the subsystem or pathway that their identifiers have in BiGG, VMH, KEGG or MetaCyc, so a group may be only a fragment of its pathway.

1. beta-D-Glucose-6-phosphate_NADP+ 1-oxoreductase, EC 1.1.1.363, 1.1.1.49
   D-Glucose 6-phosphate + NADP+ → H+ + NADPH + 6-phospho-D-glucono-1,5-lactone  (cytosol)

2. 6-phosphogluconolactonase, EC 3.1.1.31
   H2O + 6-phospho-D-glucono-1,5-lactone → H+ + 6-Phospho-D-gluconate  (cytosol)

3. phosphogluconate dehydrogenase, EC 1.1.1.351, 1.1.1.44
   NADP+ + 6-Phospho-D-gluconate → CO2 + NADPH + D-Ribulose 5-phosphate  (cytosol)

4. ribose-5-phosphate isomerase, EC 5.3.1.6
   alpha-D-Ribose 5-phosphate ⇌ D-Ribulose 5-phosphate  (cytosol)

5. ribulose 5-phosphate 3-epimerase, EC 5.1.3.1
   D-Ribulose 5-phosphate ⇌ D-Xylulose 5-phosphate  (cytosol)

6. transketolase, EC 2.2.1.1
   alpha-D-Ribose 5-phosphate + D-Xylulose 5-phosphate ⇌ Glyceraldehyde 3-phosphate + Sedoheptulose 7-phosphate  (cytosol)

7. transaldolase, EC 2.2.1.2
   Glyceraldehyde 3-phosphate + Sedoheptulose 7-phosphate ⇌ D-Erythrose 4-phosphate + D-Fructose 6-phosphate  (cytosol)

8. Sedoheptulose 1,7-bisphosphate D-glyceraldehyde-3-phosphate-lyase, EC 4.1.2, 4.1.2.13
   Sedoheptulose 1,7-bisphosphate ⇌ D-Erythrose 4-phosphate + Dihydroxyacetone phosphate  (cytosol)

9. transketolase(2), EC 2.2.1.1
   D-Erythrose 4-phosphate + D-Xylulose 5-phosphate ⇌ Glyceraldehyde 3-phosphate + D-Fructose 6-phosphate  (cytosol)

10. phosphofructokinase (s7p), EC 2.7.1, 2.7.1.11
   ATP + Sedoheptulose 7-phosphate → ADP + H+ + Sedoheptulose 1,7-bisphosphate  (cytosol)

11. sedoheptulose-bisphosphatase, EC 3.1.3.11, 3.1.3.37
   H2O + Sedoheptulose 1,7-bisphosphate → Phosphate + Sedoheptulose 7-phosphate  (cytosol)

12. glucose 6-phosphate dehydrogenase
   D-Glucose 6-phosphate + NADP+ → H+ + NADPH + 6-phospho-D-glucono-1,5-lactone  (cytosol)

Subsystem: Pentose phosphate pathway